# Cardiolipin Biosynthesis CL(i-13:0/14:0/17:0/20:0) (SMP0231344, PW233087)

Organism: Homo sapiens
Category: Metabolite Pathway / Metabolic

## Description
Cardiolipin (CL) is an important component of the inner mitochondrial membrane where it constitutes about 20% of the total lipid composition. It is essential for the optimal function of numerous enzymes that are involved in mitochondrial energy metabolism (Wikipedia). Cardiolipin biosynthesis occurs mainly in the mitochondria, but there also exists an alternative synthesis route for CDP-diacylglycerol that takes place in the endoplasmic reticulum. This second route may supplement this pathway. All membrane-localized enzymes are coloured dark green in the image. First, dihydroxyacetone phosphate (or glycerone phosphate) from glycolysis is used by the cytosolic enzyme glycerol-3-phosphate dehydrogenase [NAD(+)] to synthesize sn-glycerol 3-phosphate. Second, the mitochondrial outer membrane enzyme glycerol-3-phosphate acyltransferase esterifies an acyl-group to the sn-1 position of sn-glycerol 3-phosphate to form 1-acyl-sn-glycerol 3-phosphate (lysophosphatidic acid or LPA). Third, the enzyme 1-acyl-sn-glycerol-3-phosphate acyltransferase converts LPA into phosphatidic acid (PA or 1,2-diacyl-sn-glycerol 3-phosphate) by esterifying an acyl-group to the sn-2 position of the glycerol backbone. PA is then transferred to the inner mitochondrial membrane to continue cardiolipin synthesis. Fourth, magnesium-dependent phosphatidate cytidylyltransferase catalyzes the conversion of PA into CDP-diacylglycerol. Fifth, CDP-diacylglycerol--glycerol-3-phosphate 3-phosphatidyltransferase synthesizes phosphatidylglycerophosphate (PGP). Sixth, phosphatidylglycerophosphatase and protein-tyrosine phosphatase dephosphorylates PGP to form phosphatidylglycerol (PG). Last, cardiolipin synthase catalyzes the synthesis of cardiolipin by transferring a phosphatidyl group from a second CDP-diacylglycerol to PG. It requires a divalent metal cation cofactor.

## Proteins
Glycerol-3-phosphate dehydrogenase [NAD(+)], cytoplasmic (GPD1, P21695); 1-Acyl-sn-glycerol-3-phosphate acyltransferase epsilon (AGPAT5, Q9NUQ2); Phosphatidate cytidylyltransferase 2 (CDS2, O95674); CDP-diacylglycerol--glycerol-3-phosphate 3-phosphatidyltransferase, mitochondrial (PGS1, Q32NB8); Phosphatidylglycerophosphatase and protein-tyrosine phosphatase 1 (PTPMT1, Q8WUK0); Cardiolipin synthase (CRLS1, Q9UJA2); Glycerol-3-phosphate acyltransferase

## Genes in the diagram
GPAM

## Metabolites
Coenzyme A; Cytidine monophosphate; Cytidine triphosphate; Dihydroxyacetone phosphate; Glycerol 3-phosphate; Hydrogen Ion; Isotridecanoyl-CoA; LysoPA(i-13:0/0:0); NAD; NADH; PG(16:0/16:0); Phosphate; Pyrophosphate; Tetradecanoyl-CoA ; Water

## Reactions among these elements
1. Dihydroxyacetone phosphate + NADH => Glycerol 3-phosphate + NAD; catalyst: Glycerol-3-phosphate dehydrogenase [NAD(+)], cytoplasmic (GPD1)
2. Isotridecanoyl-CoA + Glycerol 3-phosphate => Coenzyme A + LysoPA(i-13:0/0:0); catalyst: Glycerol-3-phosphate acyltransferase (GPAM)

## References
PMID 16678169, PMID 21173190, PMID 22409430, PMID 16460752, PMID 24549054, PMID 7772607, PMID 14702039, PMID 17974005